Aliivibrio_sp_A20_bc64_testmultiplegenomes (TheMEMOLab/SalmonMicrobialGenomeAtlas_SMGA): genome-scale metabolic model of an organism or community that the file does not name
File Aliivibrio_sp_A20_bc64_testmultiplegenomes.mat in the GitHub repository TheMEMOLab/SalmonMicrobialGenomeAtlas_SMGA.
Created by DEMETER, Molecular Systems Physiology group

The model has 1284 reactions, 1117 metabolites and 975 genes. Metabolites by compartment: cytosol 1008, extracellular space 109.

Subsystems (reactions, genes):
- Glycerophospholipid metabolism: 152, 29
- Transport, extracellular: 124, 200
- Exchange/demand reaction: 115, 105
- Fatty acid synthesis: 87, 24
- Nucleotide interconversion: 80, 55
- Cell wall biosynthesis: 41, 24
- Glycolysis/gluconeogenesis: 31, 34
- Lipopolysaccharide biosynthesis: 30, 19
- Glycine, serine, alanine, and threonine metabolism: 25, 35
- Arginine and proline metabolism: 24, 30
- Folate metabolism: 23, 20
- Reactions with no subsystem: 23, 34
- Fatty acid oxidation: 22, 10
- Ubiquinone and other terpenoid-quinone biosynthesis: 22, 15
- Pyrimidine synthesis: 22, 10
- Methionine and cysteine metabolism: 21, 22
- Pyruvate metabolism: 20, 30
- Pentose phosphate pathway: 20, 20
- Citric acid cycle: 18, 19
- Peptide metabolism: 18, 6
- NAD metabolism: 18, 20
- Vitamin B12 metabolism: 17, 10
- Valine, leucine, and isoleucine metabolism: 16, 16
- Aminosugar metabolism: 16, 25
- Purine synthesis: 15, 15
- Histidine metabolism: 15, 14
- Vitamin B6 metabolism: 14, 9
- Pyrimidine catabolism: 13, 12
- Terpenoid backbone biosynthesis: 13, 8
- Starch and sucrose metabolism: 12, 7
- Phenylalanine metabolism: 12, 16
- CoA synthesis: 11, 8
- Alanine and aspartate metabolism: 11, 14
- Lysine metabolism: 11, 8
- Pentose and glucuronate interconversions: 10, 10
- Tryptophan metabolism: 10, 9
- Purine catabolism: 10, 12
- Glutamate metabolism: 10, 14
- Vitamin B2 metabolism: 10, 17
- Thiamine metabolism: 9, 9
- Biotin metabolism: 8, 7
- Heme synthesis: 8, 7
- Tyrosine metabolism: 7, 8
- Glutathione metabolism: 7, 12
- Glyoxylate and dicarboxylate metabolism: 7, 7
- Urea cycle: 6, 25
- Propanoate metabolism: 5, 8
- Cholesterol metabolism: 5, 4
- Fructose and mannose metabolism: 5, 9
- Galactose metabolism: 5, 8
- Sulfur metabolism: 5, 7
- Nucleotide salvage pathway: 4, 5
- Unassigned: 4, 3
- Beta-alanine metabolism: 3, 2
- Oxidative phosphorylation: 3, 3
- Methane metabolism: 3, 3
- Tetrahydrobiopterin metabolism: 3, 3
- Plant polysaccharide degradation: 3, 1
- Nitrogen metabolism: 3, 2
- Inositol phosphate metabolism: 3, 1
- ROS detoxification: 3, 3
- Butanoate metabolism: 2, 4
- Nucleotide sugar metabolism: 2, 0
- Histone phosphorylation: 2, 5
- Others: 2, 3
- Aminobenzoate degradation: 1, 2
- Miscellaneous: 1, 2
- Biosynthesis of siderophore group nonribosomal peptides: 1, 4
- Squalene and cholesterol synthesis: 1, 2
- Selenoamino acid metabolism: 1, 1